Purine metabolism in Bacillus sp. FJAT-45037
Subsystem of 2011007.0 (lanl/friendlyNets), a genome-scale metabolic model of Bacillus sp. FJAT-45037. It holds 68 reactions and 46 genes.
The model file names no subsystems; reactions are grouped by the subsystem or pathway that their identifiers have in BiGG, VMH, KEGG or MetaCyc, so a group may be only a fragment of its pathway.

1. XTP pyrophosphohydrolase (rxn01962_c0), EC 3.6.1.-, 3.6.1.19, 3.6.1.66
   XTP + H2O -> XMP + PPi + 2 H+  (cytosol)
   Genes: WP_100373682.1

2. Xanthosine-5'-phosphate:L-glutamine amido-ligase (AMP-forming) (rxn00917_c0), EC 6.3.5.2
   H2O + ATP + L-Glutamine + XMP -> PPi + AMP + L-Glutamate + 3 H+ + GMP  (cytosol)
   Genes: WP_100371639.1 or WP_100371639.1

3. inosine-5'-phosphate:NADP+ oxidoreductase (aminating) (rxn00837_c0), EC 1.6.6.8, 1.7.1.7
   GMP + NADPH + 2 H+ -> NADP + NH3 + IMP  (cytosol)
   Genes: WP_100372261.1

4. IMP:L-aspartate ligase (GDP-forming) (rxn00838_c0), EC 6.3.4.4
   GTP + L-Aspartate + IMP -> Phosphate + GDP + 2 H+ + Adenylosuccinate  (cytosol)
   Genes: WP_100374313.1

5. N6-(1,2-dicarboxyethyl)AMP AMP-lyase (fumarate-forming) (rxn00800_c0), EC 4.3.2.2
   Adenylosuccinate <-> AMP + Fumarate  (cytosol)
   Genes: WP_100371651.1 or WP_100371651.1

6. 1-(5'-Phosphoribosyl)-5-amino-4-(N-succinocarboxamide)-imidazole AMP-lyase (rxn03136_c0), EC 4.3.2.2
   SAICAR <-> H+ + Fumarate + AICAR  (cytosol)
   Genes: WP_100371651.1

7. 1-(5'-Phosphoribosyl)-5-amino-4-imidazolecarboxamide:pyrophosphate phosphoribosyltransferase (rxn03039_c0), EC 2.4.2.7
   AICAR + PPi + H+ <-> 5-Amino-4-imidazolecarboxyamide + PRPP  (cytosol)
   Genes: WP_100371980.1

8. IMP:diphosphate phospho-D-ribosyltransferase (rxn00836_c0), EC 2.4.2.8
   PRPP + HYXN -> IMP + PPi + H+  (cytosol)
   Genes: WP_198507874.1

9. Inosine 5'-monophosphate phosphohydrolase (rxn00831_c0), EC 3.1.3.5, 3.1.3.99
   H2O + IMP -> Phosphate + Inosine  (cytosol)
   Genes: WP_232718652.1 or WP_100372420.1

10. inosine:phosphate alpha-D-ribosyltransferase (rxn01358_c0), EC 2.4.2.1, 2.4.2.15
   Phosphate + Inosine <-> Ribose 1-phosphate + HYXN  (cytosol)
   Genes: WP_100372582.1 or WP_100374604.1

11. Inosine ribohydrolase (rxn01299_c0), EC 3.2.2.1, 3.2.2.2, 3.2.2.8
   H2O + Inosine <-> D-Ribose + HYXN  (cytosol)
   Genes: WP_100372959.1

12. Xanthosine ribohydrolase (rxn01545_c0), EC 3.2.2.1, 3.2.2.8
   Xanthosine + H2O <-> D-Ribose + XAN  (cytosol)
   Genes: WP_100372959.1

13. Guanosine ribohydrolase (rxn01226_c0), EC 3.2.2.1, 3.2.2.8
   H2O + Guanosine <-> D-Ribose + Guanine  (cytosol)
   Genes: WP_100372959.1

14. guanosine:phosphate alpha-D-ribosyltransferase (rxn01548_c0), EC 2.4.2.1, 2.4.2.15
   Phosphate + Guanosine <-> Guanine + Ribose 1-phosphate  (cytosol)
   Genes: WP_100372582.1 or WP_100374604.1

15. GMP:diphosphate 5-phospho-alpha-D-ribosyltransferase (rxn00915_c0), EC 2.4.2.22, 2.4.2.7, 2.4.2.8
   PRPP + Guanine -> PPi + H+ + GMP  (cytosol)
   Genes: WP_198507874.1

16. Guanosine 5'-monophosphate phosphohydrolase (rxn00913_c0), EC 3.1.3.5
   H2O + GMP -> Guanosine + Phosphate  (cytosol)
   Genes: WP_232718652.1 or WP_100372420.1

17. ATP:GMP phosphotransferase (rxn00239_c0), EC 2.7.4.8
   ATP + H+ + GMP <-> ADP + GDP  (cytosol)
   Genes: WP_100373258.1

18. Deoxyguanosine:orthophosphate ribosyltransferase (rxn01446_c0), EC 2.4.2.1, 2.4.2.4
   Phosphate + Deoxyguanosine <-> Guanine + deoxyribose-1-phosphate  (cytosol)
   Genes: WP_100372582.1 or WP_100374604.1

19. Deoxyadenosine:orthophosphate ribosyltransferase (rxn01859_c0), EC 2.4.2.1
   Phosphate + Deoxyadenosine <-> Adenine + deoxyribose-1-phosphate  (cytosol)
   Genes: WP_100372582.1 or WP_100374604.1

20. Adenine aminohydrolase (rxn00926_c0), EC 3.5.4.2
   H2O + H+ + Adenine -> NH3 + HYXN  (cytosol)
   Genes: WP_100371662.1

21. Deoxyinosine:orthophosphate ribosyltransferase (rxn01985_c0), EC 2.4.2.1, 2.4.2.4
   Deoxyinosine + Phosphate <-> HYXN + deoxyribose-1-phosphate  (cytosol)
   Genes: WP_100372582.1 or WP_100374604.1

22. AMP:diphosphate phospho-D-ribosyltransferase (rxn00139_c0), EC 2.4.2.7, 2.4.2.8
   PRPP + Adenine -> PPi + AMP + H+  (cytosol)
   Genes: WP_100371980.1

23. Adenosine:phosphate alpha-D-ribosyltransferase (rxn01138_c0), EC 2.4.2.1
   Phosphate + Adenosine <-> Adenine + Ribose 1-phosphate  (cytosol)
   Genes: WP_100372582.1 or WP_100374604.1

24. Xanthosine:orthophosphate ribosyltransferase (rxn01649_c0), EC 2.4.2.-, 2.4.2.1
   Phosphate + Xanthosine <-> XAN + Ribose 1-phosphate  (cytosol)
   Genes: WP_100372582.1 or WP_100374604.1

25. XMP:pyrophosphate phosphoribosyltransferase (rxn01544_c0), EC 2.4.2.22, 2.4.2.8
   PRPP + XAN -> PPi + H+ + XMP  (cytosol)
   Genes: WP_100372558.1

26. Xanthosine 5'-phosphate phosphohydrolase (rxn01961_c0), EC 3.1.3.5
   H2O + XMP -> Phosphate + Xanthosine  (cytosol)
   Genes: WP_232718652.1 or WP_100372420.1

27. IMP:NAD+ oxidoreductase (rxn00834_c0), EC 1.1.1.205
   H2O + NAD + IMP <-> NADH + H+ + XMP  (cytosol)
   Genes: WP_100374344.1

28. IMP 1,2-hydrolase (decyclizing) (rxn00832_c0), EC 2.1.2.3, 3.5.4.10
   H2O + IMP <-> FAICAR  (cytosol)
   Genes: WP_100371659.1

29. 10-Formyltetrahydrofolate:5'-phosphoribosyl-5-amino-4-imidazolecarboxamide formyltransferase (rxn03137_c0), EC 2.1.2.3
   10-Formyltetrahydrofolate + AICAR <-> Tetrahydrofolate + FAICAR  (cytosol)
   Genes: WP_100371659.1

30. 10-Formyltetrahydrofolate:5'-phosphoribosylglycinamide formyltransferase (rxn03004_c0), EC 2.1.2.2
   10-Formyltetrahydrofolate + GAR <-> H+ + Tetrahydrofolate + N-Formyl-GAR  (cytosol)
   Genes: WP_100371658.1

31. 5'-Phosphoribosylformylglycinamide:L-glutamine amido-ligase (ADP-forming) (rxn03084_c0), EC 6.3.5.3
   H2O + ATP + L-Glutamine + N-Formyl-GAR -> ADP + Phosphate + L-Glutamate + H+ + 5'-Phosphoribosylformylglycinamidine  (cytosol)
   Genes: WP_100371655.1 and WP_100371654.1 and WP_100371653.1

32. 2-(Formamido)-N1-(5-phosphoribosyl)acetamidine cyclo-ligase (ADP-forming) (rxn02937_c0), EC 6.3.3.1
   5'-Phosphoribosylformylglycinamidine + ATP -> AIR + ADP + Phosphate + H+  (cytosol)
   Genes: WP_100371657.1

33. 5-amino-1-(5-phospho-D-ribosyl)imidazole:carbon-dioxide ligase (ADP-forming) (rxn05114_c0), EC 6.3.4.18
   ATP + H2CO3 + AIR -> ADP + Phosphate + H+ + 5-phosphoribosyl-5-carboxyaminoimidazole  (cytosol)
   Genes: WP_100371650.1

34. 5-carboxyamino-1-(5-phospho-D-ribosyl)imidazole carboxymutase (rxn05115_c0), EC 5.4.99.18
   5-phosphoribosyl-5-carboxyaminoimidazole <-> 5'-Phosphoribosyl-4-carboxy-5-aminoimidazole  (cytosol)
   Genes: WP_100371649.1

35. 1-(5-Phosphoribosyl)-5-amino-4-carboxyimidazole:L-aspartate ligase (ADP-forming) (rxn03147_c0), EC 6.3.2.6
   5'-Phosphoribosyl-4-carboxy-5-aminoimidazole + ATP + L-Aspartate -> SAICAR + ADP + Phosphate + H+  (cytosol)
   Genes: WP_100371652.1

36. 5-phosphoribosylamine:diphosphate phospho-alpha-D-ribosyltransferase (glutamate-amidating) (rxn00790_c0), EC 2.4.2.14
   H2O + L-Glutamine + PRPP -> 5-Phosphoribosylamine + PPi + L-Glutamate + H+  (cytosol)
   Genes: WP_100371656.1

37. 5-Phospho-D-ribosylamine:glycine ligase (ADP-forming) (rxn02895_c0), EC 6.3.4.13
   ATP + Glycine + 5-Phosphoribosylamine -> ADP + Phosphate + H+ + GAR  (cytosol)
   Genes: WP_100371660.1

38. guanosine-3',5'-bis(diphosphate) 3'-diphosphohydrolase (rxn00242_c0), EC 3.1.7.2
   Guanosine 3',5'-bis(diphosphate) + H2O -> GDP + PPi  (cytosol)
   Genes: WP_100371981.1

39. ATP:AMP phosphotransferase (rxn00097_c0), EC 2.7.4.3
   ATP + AMP + H+ <-> 2 ADP  (cytosol)
   Genes: WP_100374462.1

40. ATP:GDP phosphotransferase (rxn00237_c0), EC 2.7.4.6
   ATP + GDP <-> ADP + GTP  (cytosol)
   Genes: WP_100372701.1

41. Adenosine 5'-monophosphate phosphohydrolase (rxn00132_c0), EC 3.1.3.5
   H2O + AMP -> Adenosine + Phosphate  (cytosol)
   Genes: WP_232718652.1

42. ADPribose ribophosphohydrolase (rxn00775_c0), EC 3.6.1.-, 3.6.1.13, 3.6.1.21
   ADPribose + H2O -> AMP + 2 H+ + ribose-5-phosphate  (cytosol)
   Genes: WP_100372575.1

43. 2'-Deoxyadenosine 5'-diphosphate:oxidized-thioredoxin 2'-oxidoreductase (rxn05231_c0), EC 1.17.4.1
   ADP + trdrd -> H2O + dADP + trdox  (cytosol)
   Genes: WP_100371673.1 or WP_100371674.1

44. ATP:dAMP phosphotransferase (rxn01127_c0), EC 2.7.4.11, 2.7.4.3
   ATP + H+ + dAMP <-> ADP + dADP  (cytosol)
   Genes: WP_100374462.1

45. dATP:pyruvate 2-O-phosphotransferase (rxn00840_c0), EC 2.7.1.40
   Pyruvate + dATP <-> Phosphoenolpyruvate + H+ + dADP  (cytosol)
   Genes: WP_100373740.1

46. dGTP:pyruvate 2-O-phosphotransferase (rxn01354_c0), EC 2.7.1.40
   dGTP + Pyruvate <-> dGDP + Phosphoenolpyruvate + H+  (cytosol)
   Genes: WP_100373740.1

47. ATP:(d)GMP phosphotransferase (rxn01509_c0), EC 2.7.4.12, 2.7.4.8
   ATP + H+ + dGMP <-> ADP + dGDP  (cytosol)
   Genes: WP_100373258.1

48. ATP:dGDP phosphotransferase (rxn01353_c0), EC 2.7.4.6
   ATP + dGDP <-> ADP + dGTP  (cytosol)
   Genes: WP_100372701.1

49. 2'-Deoxyguanosine 5'-triphosphate diphosphohydrolase (rxn01351_c0), EC 3.6.1.-, 3.6.1.19
   H2O + dGTP -> PPi + 2 H+ + dGMP  (cytosol)
   Genes: WP_198507873.1

50. 2'-Deoxyguanosine 5'-monophosphate phosphohydrolase (rxn01445_c0), EC 3.1.3.5
   dGMP + H2O -> Deoxyguanosine + Phosphate  (cytosol)
   Genes: WP_232718652.1 or WP_100372420.1

51. ATP:deoxyguanosine 5'-phosphotransferase (rxn01444_c0), EC 2.7.1.113
   ATP + Deoxyguanosine -> ADP + H+ + dGMP  (cytosol)
   Genes: WP_100373850.1 and WP_100373851.1

52. ATP:dADP phosphotransferase (rxn00839_c0), EC 2.7.4.6
   ATP + dADP <-> ADP + dATP  (cytosol)
   Genes: WP_100372701.1

53. ATP:sulfate adenylyltransferase (rxn00379_c0), EC 2.7.7.4
   ATP + Sulfate -> PPi + APS  (cytosol)
   Genes: WP_100372522.1

54. ATP:adenylylsulfate 3'-phosphotransferase (rxn00361_c0), EC 2.7.1.25
   APS + ATP -> 3-phosphoadenylylsulfate + ADP + H+  (cytosol)
   Genes: WP_198507819.1

55. GTP:pyruvate 2-O-phosphotransferase (rxn00304_c0), EC 2.7.1.40
   Pyruvate + GTP -> GDP + Phosphoenolpyruvate + H+  (cytosol)
   Genes: WP_100373740.1

56. ATP:GTP 3'-diphosphotransferase (rxn00303_c0), EC 2.7.6.5
   ATP + GTP -> Guanosine 5'-triphosphate,3'-diphosphate + AMP + 2 H+  (cytosol)
   Genes: WP_100373487.1 or WP_100371981.1

57. ATP diphosphate-lyase (cyclizing; 3',5'-cyclic-AMP-forming) (rxn00065_c0), EC 4.6.1.1
   ATP -> cAMP + PPi + H+  (cytosol)
   Genes: WP_100373489.1

58. GTP phosphohydrolase (vesicle-releasing) (rxn00241_c0), EC 3.6.1.15, 3.6.1.5, 3.6.5.1
   H2O + GTP -> Phosphate + GDP + H+  (cytosol)
   Genes: WP_100373250.1

59. GTP diphosphohydrolase (diphosphate-forming) (rxn00301_c0), EC 3.6.1.19, 3.6.1.8
   H2O + GTP -> PPi + 2 H+ + GMP  (cytosol)
   Genes: WP_198507873.1

60. 2'-Deoxyguanosine 5'-diphosphate:oxidized-thioredoxin 2'-oxidoreductase (rxn05233_c0), EC 1.17.4.1
   GDP + trdrd -> H2O + dGDP + trdox  (cytosol)
   Genes: WP_100371673.1 or WP_100372759.1 or WP_100373697.1 or WP_100372038.1 or WP_100371674.1

61. ATP diphosphohydrolase (diphosphate-forming) (rxn00063_c0), EC 3.6.1.8
   H2O + ATP -> PPi + AMP + 2 H+  (cytosol)
   Genes: WP_198507873.1

62. 2'-Deoxyinosine-5'-triphosphate pyrophosphohydrolase (rxn02518_c0), EC 3.6.1.-, 3.6.1.19
   dITP + H2O -> dIMP + PPi + 2 H+  (cytosol)
   Genes: WP_100373682.1

63. rxn04457 (rxn04457_c0)
   5-Hydroxy-2-oxo-4-ureido-2,5-dihydro-1H-imidazole-5-carboxylate -> (R)-Allantoin + CO2  (cytosol)

64. Inosine 5'-triphosphate pyrophosphohydrolase (rxn00514_c0), EC 3.6.1.-, 3.6.1.19, 3.6.1.8
   ITP + H2O -> PPi + 2 H+ + IMP  (cytosol)
   Genes: WP_100373682.1

65. ATP:IDP phosphotransferase (rxn00515_c0), EC 2.7.4.6
   ATP + IDP <-> ADP + ITP  (cytosol)
   Genes: WP_100372701.1

66. ITP phosphohydrolase (rxn00513_c0), EC 3.6.1.-, 3.6.1.15, 3.6.1.5
   H2O + ITP -> Phosphate + H+ + IDP  (cytosol)
   Genes: WP_100373807.1

67. ATP:deoxyadenosine 5'-phosphotransferase (rxn01508_c0), EC 2.7.1.76
   Deoxyadenosine + ATP -> dAMP + ADP + H+  (cytosol)
   Genes: WP_100373850.1 and WP_100373851.1

68. 2'-Deoxyadenosine 5'-monophosphate phosphohydrolase (rxn01507_c0), EC 3.1.3.5
   H2O + dAMP -> Phosphate + Deoxyadenosine  (cytosol)
   Genes: WP_232718652.1 or WP_100372420.1